A KEGG organism pathway
Organism: Azoarcus olearius DQS-4 (Prokaryotes > Bacteria > Betaproteobacteria > Azoarcus) (part 4 of 9)
The steps and any description are KEGG's general ones. This genome's genes are matched to them by orthology.

## Reaction sequence 42
2. 3-Phosphonooxypyruvate <=> O-Phospho-L-serine. O-Phospho-L-serine + 2-Oxoglutarate <=> 3-Phosphonooxypyruvate + L-Glutamate (R04173, EC 2.6.1.52). Catalysed by phosphoserine aminotransferase: dqs_1175.
3. O-Phospho-L-serine <=> L-Serine. O-Phospho-L-serine + H2O <=> L-Serine + Orthophosphate (R00582, EC 3.1.3.3). Catalysed by phosphoserine phosphatase: dqs_1818; phosphoserine / homoserine phosphotransferase: dqs_3894.

## Reaction sequence 43
1. Chorismate <=> Prephenate (R01715, EC 5.4.99.5). Catalysed by chorismate mutase / prephenate dehydratase: dqs_1176.
2. Prephenate <=> Phenylpyruvate. Prephenate <=> Phenylpyruvate + H2O + CO2 (R01373, EC 4.2.1.51). Catalysed by chorismate mutase / prephenate dehydratase: dqs_1176.
3. Phenylpyruvate <=> L-Phenylalanine. L-Phenylalanine + 2-Oxoglutarate <=> Phenylpyruvate + L-Glutamate (R00694, EC 2.6.1.57, 2.6.1.9). Catalysed by histidinol-phosphate aminotransferase: dqs_1177, dqs_3485; aromatic-amino-acid transaminase: dqs_1735.

## Reaction sequence 44
1. Chorismate <=> Prephenate. Reaction R01715 (dqs_1176), as in step 1 of reaction sequence 43.
2. Prephenate <=> 3-(4-Hydroxyphenyl)pyruvate. Prephenate + NAD+ <=> 3-(4-Hydroxyphenyl)pyruvate + CO2 + NADH + H+ (R01728, EC 1.3.1.12). Catalysed by prephenate dehydrogenase: dqs_1178.
3. 3-(4-Hydroxyphenyl)pyruvate <=> L-Tyrosine. L-Tyrosine + 2-Oxoglutarate <=> 3-(4-Hydroxyphenyl)pyruvate + L-Glutamate (R00734, EC 2.6.1.57, 2.6.1.9). Catalysed by histidinol-phosphate aminotransferase: dqs_1177, dqs_3485; aromatic-amino-acid transaminase: dqs_1735.

## Reaction sequence 45
1. L-Glutamate <=> L-Glutamyl 5-phosphate. ATP + L-Glutamate <=> ADP + L-Glutamyl 5-phosphate (R00239, EC 2.7.2.11). Catalysed by glutamate 5-kinase: dqs_3302.
2. L-Glutamyl 5-phosphate <=> L-Glutamate 5-semialdehyde. L-Glutamate 5-semialdehyde + Orthophosphate + NADP+ <=> L-Glutamyl 5-phosphate + NADPH + H+ (R03313, EC 1.2.1.41). Catalysed by glutamate-5-semialdehyde dehydrogenase: dqs_3355.
3. L-Glutamate 5-semialdehyde <=> (S)-1-Pyrroline-5-carboxylate. L-Glutamate 5-semialdehyde <=> (S)-1-Pyrroline-5-carboxylate + H2O (R03314). Non-enzymatic.
4. (S)-1-Pyrroline-5-carboxylate <=> L-Proline. L-Proline + NADP+ <=> (S)-1-Pyrroline-5-carboxylate + NADPH + H+ (R01251, EC 1.5.1.2). Catalysed by pyrroline-5-carboxylate reductase: dqs_3609.

## Reaction sequence 46
1. alpha-D-Glucose <=> alpha-D-Glucose 6-phosphate. Reaction R01786 (dqs_1949, dqs_2443), as in step 1 of reaction sequence 10.
2. alpha-D-Glucose 6-phosphate <=> D-Glucose 1-phosphate. D-Glucose 1-phosphate <=> alpha-D-Glucose 6-phosphate (R00959, EC 5.4.2.2). Catalysed by phosphomannomutase / phosphoglucomutase: dqs_2913.
3. D-Glucose 1-phosphate <=> UDP-glucose. UTP + D-Glucose 1-phosphate <=> Diphosphate + UDP-glucose (R00289, EC 2.7.7.9). Catalysed by UTP--glucose-1-phosphate uridylyltransferase: dqs_2155; UTP---glucose-1-phosphate uridylyltransferase: dqs_2364.

## Reaction sequence 47
1. Nitrate <=> Nitrite. Nitrite + Acceptor + H2O <=> Nitrate + Reduced acceptor (R00798, EC 1.7.99.-). Catalysed by assimilatory nitrate reductase catalytic subunit: dqs_1021; nitrate reductase (cytochrome): dqs_0740, dqs_4085; nitrate reductase (cytochrome), electron transfer subunit: dqs_0739, dqs_4082. Alternatively: 2 Ferrocytochrome + Nitrate <=> 2 Ferricytochrome + Nitrite + H2O (R03071, EC 1.9.6.1). Catalysed by nitrate reductase (cytochrome): dqs_0740, dqs_4085.
2. Nitrite <=> Ammonia. Ammonia + 3 NAD+ + 2 H2O <=> Nitrite + 3 NADH + 3 H+ (R00787, EC 1.7.1.15, 1.7.1.4). Catalysed by nitrite reductase (NADH) large subunit: dqs_1288; nitrite reductase (NADH) small subunit: dqs_1289; nitrite reductase [NAD(P)H] large subunit: dqs_1020.

## Reaction sequence 48
1. Phosphatidate <=> CDP-diacylglycerol. CTP + Phosphatidate <=> Diphosphate + CDP-diacylglycerol (R01799, EC 2.7.7.41). Catalysed by phosphatidate cytidylyltransferase: dqs_0737, dqs_2059.
2. CDP-diacylglycerol <=> Phosphatidylserine. CDP-diacylglycerol + L-Serine <=> CMP + Phosphatidylserine (R01800, EC 2.7.8.8). Catalysed by CDP-diacylglycerol---serine O-phosphatidyltransferase: dqs_3289.
3. Phosphatidylserine <=> Phosphatidylethanolamine. Phosphatidylserine <=> Phosphatidylethanolamine + CO2 (R02055, EC 4.1.1.65). Catalysed by phosphatidylserine decarboxylase: dqs_3692.

## Reaction sequence 49
1. Carbamoyl phosphate + L-Ornithine <=> L-Citrulline. Carbamoyl phosphate + L-Ornithine <=> Orthophosphate + L-Citrulline (R01398, EC 2.1.3.3). Catalysed by ornithine carbamoyltransferase: dqs_2320.
2. L-Citrulline + L-Aspartate <=> N-(L-Arginino)succinate. ATP + L-Citrulline + L-Aspartate <=> AMP + Diphosphate + N-(L-Arginino)succinate (R01954, EC 6.3.4.5). Catalysed by argininosuccinate synthase: dqs_2319.
3. N-(L-Arginino)succinate <=> L-Arginine + Fumarate. N-(L-Arginino)succinate <=> Fumarate + L-Arginine (R01086, EC 4.3.2.1). Catalysed by argininosuccinate lyase: dqs_1090.

## Reaction sequence 50
1. D-Fructose 6-phosphate <=> D-Mannose 6-phosphate. D-Mannose 6-phosphate <=> D-Fructose 6-phosphate (R00772, EC 5.3.1.8). Catalysed by mannose-1-phosphate guanylyltransferase / mannose-6-phosphate isomerase: dqs_2214.
2. D-Mannose 6-phosphate <=> D-Mannose 1-phosphate (R01818, EC 5.4.2.8). Catalysed by phosphomannomutase / phosphoglucomutase: dqs_2913.
3. D-Mannose 1-phosphate <=> GDP-mannose. GTP + D-Mannose 1-phosphate <=> Diphosphate + GDP-mannose (R00885, EC 2.7.7.13). Catalysed by mannose-1-phosphate guanylyltransferase: dqs_2364; mannose-1-phosphate guanylyltransferase / mannose-6-phosphate isomerase: dqs_2214.

## Reaction sequence 51
1. L-Serine <=> O-Acetyl-L-serine. L-Serine + Acetyl-CoA <=> O-Acetyl-L-serine + CoA (R00586, EC 2.3.1.30). Catalysed by serine O-acetyltransferase: dqs_0378, dqs_0560, dqs_2174.
2. O-Acetyl-L-serine + Hydrogen sulfide <=> L-Cysteine. O-Acetyl-L-serine + Hydrogen sulfide <=> L-Cysteine + Acetate (R00897, EC 2.5.1.47). Catalysed by cysteine synthase: dqs_2543.

## Reaction sequence 52
1. L-Glutamate <=> gamma-L-Glutamyl-L-cysteine. ATP + L-Glutamate + L-Cysteine <=> ADP + Orthophosphate + gamma-L-Glutamyl-L-cysteine (R00894, EC 6.3.2.2). Catalysed by glutamate---cysteine ligase: dqs_3907; glutamate---cysteine ligase / carboxylate-amine ligase: dqs_1894, dqs_2408.
2. gamma-L-Glutamyl-L-cysteine <=> Glutathione. ATP + gamma-L-Glutamyl-L-cysteine + Glycine <=> ADP + Orthophosphate + Glutathione (R00497, EC 6.3.2.3). Catalysed by glutathione synthase: dqs_3906.

## Reaction sequence 53
1. Benzene <=> Phenol. Benzene + Oxygen + NADH + H+ <=> Phenol + NAD+ + H2O (R10042, EC 1.14.13.244). Catalysed by phenol/toluene 2-monooxygenase (NADH) P3/A3: dqs_1998, dqs_2585; phenol/toluene 2-monooxygenase (NADH) P1/A1: dqs_1996, dqs_2587; phenol/toluene 2-monooxygenase (NADH) P2/A2: dqs_1997, dqs_2586; phenol/toluene 2-monooxygenase (NADH) P4/A4: dqs_1999, dqs_2584; phenol/toluene 2-monooxygenase (NADH) P5/A5: dqs_2000, dqs_2583; phenol/toluene 2-monooxygenase (NADH) P0/A0: dqs_1995, dqs_2588.
2. Phenol <=> Catechol. Phenol + Oxygen + NADH + H+ <=> Catechol + NAD+ + H2O (R10043, EC 1.14.13.244). Catalysed by phenol/toluene 2-monooxygenase (NADH) P3/A3: dqs_1998, dqs_2585; phenol/toluene 2-monooxygenase (NADH) P1/A1: dqs_1996, dqs_2587; phenol/toluene 2-monooxygenase (NADH) P2/A2: dqs_1997, dqs_2586; phenol/toluene 2-monooxygenase (NADH) P4/A4: dqs_1999, dqs_2584; phenol/toluene 2-monooxygenase (NADH) P5/A5: dqs_2000, dqs_2583; phenol/toluene 2-monooxygenase (NADH) P0/A0: dqs_1995, dqs_2588.

## Reaction sequence 54
1. Acetyl-CoA <=> Acetyl phosphate. Acetyl-CoA + Orthophosphate <=> CoA + Acetyl phosphate (R00230, EC 2.3.1.8). Catalysed by phosphate acetyltransferase: dqs_3783.
2. Acetyl phosphate <=> Acetate. ATP + Acetate <=> ADP + Acetyl phosphate (R00315, EC 2.7.2.1). Catalysed by acetate kinase: dqs_3784.

## Reaction sequence 55
1. Salicylate <=> 2,5-Dihydroxybenzoate. Salicylate + NADH + Oxygen + H+ <=> 2,5-Dihydroxybenzoate + NAD+ + H2O (R07709, EC 1.14.13.172). Catalysed by naphthalene 1,2-dioxygenase ferredoxin component: dqs_2671; naphthalene 1,2-dioxygenase ferredoxin reductase component: dqs_2674; salicylate 5-hydroxylase large subunit: dqs_2673; salicylate 5-hydroxylase small subunit: dqs_2672. Alternatively: Salicylate + NADPH + Oxygen + H+ <=> 2,5-Dihydroxybenzoate + NADP+ + H2O (R07710, EC 1.14.13.172). Catalysed by naphthalene 1,2-dioxygenase ferredoxin component: dqs_2671; naphthalene 1,2-dioxygenase ferredoxin reductase component: dqs_2674; salicylate 5-hydroxylase large subunit: dqs_2673; salicylate 5-hydroxylase small subunit: dqs_2672.

## Reaction sequence 56
1. L-Proline <=> (S)-1-Pyrroline-5-carboxylate. L-Proline + Quinone <=> (S)-1-Pyrroline-5-carboxylate + Hydroquinone (R01253, EC 1.5.5.2). Catalysed by RHH-type transcriptional regulator, proline utilization regulon repressor / proline dehydrogenase / delta 1-pyrroline-5-carboxylate dehydrogenase: dqs_3904.
2. (S)-1-Pyrroline-5-carboxylate <=> L-Glutamate 5-semialdehyde. L-Glutamate 5-semialdehyde <=> (S)-1-Pyrroline-5-carboxylate + H2O (R03314). Non-enzymatic.
3. L-Glutamate 5-semialdehyde <=> L-Glutamate. L-Glutamate 5-semialdehyde + NADP+ + H2O <=> L-Glutamate + NADPH + H+ (R13148, EC 1.2.1.88). Catalysed by RHH-type transcriptional regulator, proline utilization regulon repressor / proline dehydrogenase / delta 1-pyrroline-5-carboxylate dehydrogenase: dqs_3904.

## Reaction sequence 57
1. GDP-mannose <=> GDP-4-dehydro-6-deoxy-D-mannose. GDP-mannose <=> GDP-4-dehydro-6-deoxy-D-mannose + H2O (R00888, EC 4.2.1.47). Catalysed by GDPmannose 4,6-dehydratase: dqs_3730.
2. GDP-4-dehydro-6-deoxy-D-mannose <=> GDP-L-fucose. GDP-L-fucose + NADP+ <=> GDP-4-dehydro-6-deoxy-D-mannose + NADPH + H+ (R05692, EC 1.1.1.271). Catalysed by GDP-L-fucose synthase: dqs_3729, dqs_3742.

## Reaction sequence 58
1. UDP-glucose <=> UDP-glucuronate. UDP-glucose + H2O + 2 NAD+ <=> UDP-glucuronate + 2 NADH + 2 H+ (R00286, EC 1.1.1.22). Catalysed by UDPglucose 6-dehydrogenase: dqs_1184, dqs_2365.
2. UDP-glucuronate <=> UDP-D-galacturonate (R01385, EC 5.1.3.6). Catalysed by UDP-glucuronate 4-epimerase: dqs_0923.

## Reaction sequence 59 (genes listed for only part of it)
1. CO2 + D-Ribulose 1,5-bisphosphate <=> 3-Phospho-D-glycerate. Reaction R00024. No gene is listed for this step.
2. 3-Phospho-D-glycerate <=> 3-Phospho-D-glyceroyl phosphate. Reaction R01512 (dqs_2978), as in step 7 of reaction sequence 10.
3. 3-Phospho-D-glyceroyl phosphate <=> D-Glyceraldehyde 3-phosphate. Reaction R01061 (dqs_2976), as in step 6 of reaction sequence 10.
4. D-Glyceraldehyde 3-phosphate <=> Glycerone phosphate. Reaction R01015 (dqs_1517), as in step 5 of reaction sequence 10.
5. D-Glyceraldehyde 3-phosphate + Glycerone phosphate <=> D-Fructose 1,6-bisphosphate. Reaction R01068 (dqs_2982), as in step 4 of reaction sequence 10.
6. D-Fructose 1,6-bisphosphate <=> D-Fructose 6-phosphate. Reaction R00762 (dqs_1042), as in step 8 of reaction sequence 14.
7. D-Fructose 6-phosphate + D-Glyceraldehyde 3-phosphate <=> D-Erythrose 4-phosphate + D-Xylulose 5-phosphate. Reaction R01067 (dqs_2975), as in step 1 of reaction sequence 30.
8. D-Erythrose 4-phosphate + Glycerone phosphate <=> Sedoheptulose 1,7-bisphosphate. Sedoheptulose 1,7-bisphosphate <=> Glycerone phosphate + D-Erythrose 4-phosphate (R01829, EC 4.1.2.13). Catalysed by fructose-bisphosphate aldolase, class II: dqs_2982.
9. From the product of step 7: D-Erythrose 4-phosphate + D-Fructose 6-phosphate <=> Sedoheptulose 7-phosphate + D-Glyceraldehyde 3-phosphate. Reaction R08575 (dqs_1587), as in step 2 of reaction sequence 30.
10. From the product of step 8: Sedoheptulose 1,7-bisphosphate <=> Sedoheptulose 7-phosphate. Reaction R01845. No gene is listed for this step.
11. Sedoheptulose 7-phosphate + D-Glyceraldehyde 3-phosphate <=> D-Ribose 5-phosphate + D-Xylulose 5-phosphate. Reaction R01641 (dqs_2975), as in step 3 of reaction sequence 30.
12. D-Ribose 5-phosphate <=> D-Ribulose 5-phosphate. Reaction R01056 (dqs_2965), as in step 5 of reaction sequence 30.
13. From the product of step 11: D-Xylulose 5-phosphate <=> D-Ribulose 5-phosphate. Reaction R01529 (dqs_3465), as in step 4 of reaction sequence 30.
14. D-Ribulose 5-phosphate <=> D-Ribulose 1,5-bisphosphate. ATP + D-Ribulose 5-phosphate <=> ADP + D-Ribulose 1,5-bisphosphate (R01523, EC 2.7.1.19). Catalysed by phosphoribulokinase: dqs_2974.

## Reaction sequence 60 (genes listed for only part of it)
1. Uroporphyrinogen III <=> Precorrin 2. 2 S-Adenosyl-L-methionine + Uroporphyrinogen III <=> 2 S-Adenosyl-L-homocysteine + Precorrin 2 (R03194, EC 2.1.1.107). Catalysed by uroporphyrin-III C-methyltransferase: dqs_1019, dqs_3694; uroporphyrin-III C-methyltransferase: dqs_1096.
2. Precorrin 2 <=> Sirohydrochlorin. Reaction R03947. No gene is listed for this step.
3. Sirohydrochlorin <=> Cobalt-sirohydrochlorin. Sirohydrochlorin + Cobalt ion <=> Cobalt-sirohydrochlorin + 2 H+ (R05807, EC 4.99.1.3). Catalysed by sirohydrochlorin cobaltochelatase: dqs_3516, dqs_3673.
4. Cobalt-sirohydrochlorin <=> Cobalt-factor III. Cobalt-sirohydrochlorin + S-Adenosyl-L-methionine <=> Cobalt-factor III + S-Adenosyl-L-homocysteine (R05808, EC 2.1.1.151). Catalysed by precorrin-2/cobalt-factor-2 C20-methyltransferase: dqs_3677.
5. Cobalt-factor III <=> Cobalt-precorrin 4. S-Adenosyl-L-methionine + Cobalt-factor III + Reduced acceptor <=> S-Adenosyl-L-homocysteine + Cobalt-precorrin 4 + Acceptor (R11580, EC 2.1.1.272). Catalysed by precorrin-3B C17-methyltransferase / cobalt-factor III methyltransferase: dqs_3680.
6. Cobalt-precorrin 4 <=> Cobalt-precorrin 5A. Cobalt-precorrin 4 + S-Adenosyl-L-methionine <=> Cobalt-precorrin 5A + S-Adenosyl-L-homocysteine (R05810, EC 2.1.1.271). Catalysed by precorrin-4/cobalt-precorrin-4 C11-methyltransferase: dqs_3672.
7. Cobalt-precorrin 5A <=> Cobalt-precorrin 5B. Cobalt-precorrin 5A + H2O <=> Cobalt-precorrin 5B + Acetaldehyde (R07772, EC 3.7.1.12). Catalysed by cobalt-precorrin 5A hydrolase: dqs_3678, dqs_3679.
8. Cobalt-precorrin 5B <=> Cobalt-precorrin 6. Cobalt-precorrin 5B + S-Adenosyl-L-methionine <=> Cobalt-precorrin 6 + S-Adenosyl-L-homocysteine (R07773, EC 2.1.1.195). Catalysed by cobalt-precorrin-5B (C1)-methyltransferase: dqs_3675.
9. Cobalt-precorrin 6 <=> Cobalt-dihydro-precorrin 6. Reaction R05812. No gene is listed for this step.
10. Cobalt-dihydro-precorrin 6 <=> Cobalt-precorrin 7. Cobalt-dihydro-precorrin 6 + S-Adenosyl-L-methionine <=> Cobalt-precorrin 7 + S-Adenosyl-L-homocysteine + CO2 (R07774, EC 2.1.1.196). Catalysed by precorrin-6B C5,15-methyltransferase / cobalt-precorrin-6B C5,C15-methyltransferase: dqs_3676.
11. Cobalt-precorrin 7 <=> Cobalt-precorrin 8. Cobalt-precorrin 7 + S-Adenosyl-L-methionine <=> Cobalt-precorrin 8 + S-Adenosyl-L-homocysteine (R07775, EC 2.1.1.289). Catalysed by precorrin-6B C5,15-methyltransferase / cobalt-precorrin-6B C5,C15-methyltransferase: dqs_3676.
12. Cobalt-precorrin 8 <=> Cobyrinate (R05814, EC 5.4.99.60). Catalysed by precorrin-8X/cobalt-precorrin-8 methylmutase: dqs_3674.
13. Cobyrinate <=> Cob(II)yrinate a,c diamide. Cobyrinate + 2 L-Glutamine + 2 ATP + 2 H2O <=> Cob(II)yrinate a,c diamide + 2 L-Glutamate + 2 ADP + 2 Orthophosphate (R05815, EC 6.3.5.11). Catalysed by cobyrinic acid a,c-diamide synthase: dqs_3693.

## Reaction sequence 61 (genes listed for only part of it)
1. UDP-N-acetyl-alpha-D-glucosamine <=> UDP-3-O-(3-hydroxytetradecanoyl)-N-acetylglucosamine. (3R)-3-Hydroxytetradecanoyl-[acyl-carrier protein] + UDP-N-acetyl-alpha-D-glucosamine <=> Acyl-carrier protein + UDP-3-O-(3-hydroxytetradecanoyl)-N-acetylglucosamine (R04567, EC 2.3.1.129). Catalysed by UDP-N-acetylglucosamine acyltransferase: dqs_2052.
2. UDP-3-O-(3-hydroxytetradecanoyl)-N-acetylglucosamine <=> UDP-3-O-(3-hydroxytetradecanoyl)-D-glucosamine. UDP-3-O-(3-hydroxytetradecanoyl)-N-acetylglucosamine + H2O <=> UDP-3-O-(3-hydroxytetradecanoyl)-D-glucosamine + Acetate (R04587, EC 3.5.1.108). Catalysed by UDP-3-O-[3-hydroxymyristoyl] N-acetylglucosamine deacetylase: dqs_0961.
3. UDP-3-O-(3-hydroxytetradecanoyl)-D-glucosamine <=> UDP-2,3-bis(3-hydroxytetradecanoyl)glucosamine. UDP-3-O-(3-hydroxytetradecanoyl)-D-glucosamine + (3R)-3-Hydroxytetradecanoyl-[acyl-carrier protein] <=> UDP-2,3-bis(3-hydroxytetradecanoyl)glucosamine + Acyl-carrier protein (R04550, EC 2.3.1.191). Catalysed by UDP-3-O-[3-hydroxymyristoyl] glucosamine N-acyltransferase: dqs_2054.
4. UDP-2,3-bis(3-hydroxytetradecanoyl)glucosamine <=> Lipid X. UDP-2,3-bis(3-hydroxytetradecanoyl)glucosamine + H2O <=> UMP + Lipid X (R04549, EC 3.6.1.54). Catalysed by UDP-2,3-diacylglucosamine hydrolase: dqs_1163.
5. UDP-2,3-bis(3-hydroxytetradecanoyl)glucosamine + Lipid X <=> Lipid A disaccharide. UDP-2,3-bis(3-hydroxytetradecanoyl)glucosamine + Lipid X <=> UDP + Lipid A disaccharide (R04606, EC 2.4.1.182). Catalysed by lipid-A-disaccharide synthase: dqs_2051.
6. Lipid A disaccharide <=> 2,3,2'3'-Tetrakis(3-hydroxytetradecanoyl)-D-glucosaminyl-1,6-beta-D-glucosamine 1,4'-bisphosphate. ATP + Lipid A disaccharide <=> ADP + 2,3,2'3'-Tetrakis(3-hydroxytetradecanoyl)-D-glucosaminyl-1,6-beta-D-glucosamine 1,4'-bisphosphate (R04657, EC 2.7.1.130). Catalysed by tetraacyldisaccharide 4'-kinase: dqs_1593.
7. 2,3,2'3'-Tetrakis(3-hydroxytetradecanoyl)-D-glucosaminyl-1,6-beta-D-glucosamine 1,4'-bisphosphate <=> 3-Deoxy-D-manno-octulosonyl-lipid IV(A). 2,3,2'3'-Tetrakis(3-hydroxytetradecanoyl)-D-glucosaminyl-1,6-beta-D-glucosamine 1,4'-bisphosphate + CMP-3-deoxy-D-manno-octulosonate <=> 3-Deoxy-D-manno-octulosonyl-lipid IV(A) + CMP (R04658, EC 2.4.99.12). Catalysed by 3-deoxy-D-manno-octulosonic-acid transferase: dqs_0922.
8. 3-Deoxy-D-manno-octulosonyl-lipid IV(A) <=> KDO2-lipid IVA. 3-Deoxy-D-manno-octulosonyl-lipid IV(A) + CMP-3-deoxy-D-manno-octulosonate <=> KDO2-lipid IVA + CMP (R05074, EC 2.4.99.13). Catalysed by 3-deoxy-D-manno-octulosonic-acid transferase: dqs_0922.
9. KDO2-lipid IVA <=> Lauroyl-KDO2-lipid IV(A). Dodecanoyl-[acyl-carrier protein] + KDO2-lipid IVA <=> Lauroyl-KDO2-lipid IV(A) + Acyl-carrier protein (R05146, EC 2.3.1.241). Catalysed by Kdo2-lipid IVA lauroyltransferase/acyltransferase: dqs_0659, dqs_0660.
10. Lauroyl-KDO2-lipid IV(A) <=> KDO2-lipid A. Reaction R05075. No gene is listed for this step.

## Reaction sequence 62 (genes listed for only part of it)
1. Acetyl-CoA <=> Pyruvate. Reaction R01196 or R10866. No gene is listed for this step.
2. Pyruvate <=> Phosphoenolpyruvate. ATP + Pyruvate + H2O <=> AMP + Phosphoenolpyruvate + Orthophosphate (R00199, EC 2.7.9.2). Catalysed by pyruvate, water dikinase: dqs_2300.
3. Phosphoenolpyruvate <=> Oxaloacetate. Orthophosphate + Oxaloacetate <=> H2O + Phosphoenolpyruvate + CO2 (R00345, EC 4.1.1.31). Catalysed by phosphoenolpyruvate carboxylase: dqs_1093.
4. Oxaloacetate <=> (S)-Malate. Reaction R00342 (dqs_1670), as in step 10 of reaction sequence 4.
5. (S)-Malate <=> Fumarate. Reaction R01082 (dqs_2559, dqs_0767), as in step 9 of reaction sequence 4.
6. Fumarate <=> Succinate. Reaction R02164 (dqs_1674, dqs_1675, dqs_1672, dqs_1673), as in step 8 of reaction sequence 4.
7. Succinate <=> Succinyl-CoA. Reaction R00405 (dqs_3470, dqs_3471), as in step 7 of reaction sequence 4.
8. Succinyl-CoA <=> 2-Oxoglutarate. Reaction R01197. No gene is listed for this step.
9. 2-Oxoglutarate <=> Isocitrate. Reaction R00267 (dqs_1257, dqs_1258), as in step 3 of reaction sequence 4.
10. Isocitrate <=> cis-Aconitate. Reaction R01900 (dqs_1656, dqs_1657), as in step 2 of reaction sequence 4.
11. cis-Aconitate <=> Citrate. Reaction R01325 (dqs_1656, dqs_1657), as in step 2 of reaction sequence 4.
12. Citrate <=> (3S)-Citryl-CoA. Reaction R01322. No gene is listed for this step.
13. (3S)-Citryl-CoA <=> Oxaloacetate + Acetyl-CoA. Reaction R00354. No gene is listed for this step.

## Reaction sequence 63 (genes listed for only part of it)
1. GTP <=> 2,5-Diamino-6-(5-phospho-D-ribosylamino)pyrimidin-4(3H)-one. GTP + 4 H2O <=> Formate + 2,5-Diamino-6-(5-phospho-D-ribosylamino)pyrimidin-4(3H)-one + 2 Orthophosphate (R00425, EC 3.5.4.25). Catalysed by 3,4-dihydroxy 2-butanone 4-phosphate synthase / GTP cyclohydrolase II: dqs_0332.
2. 2,5-Diamino-6-(5-phospho-D-ribosylamino)pyrimidin-4(3H)-one <=> 5-Amino-6-(5'-phosphoribosylamino)uracil. 2,5-Diamino-6-(5-phospho-D-ribosylamino)pyrimidin-4(3H)-one + H2O <=> 5-Amino-6-(5'-phosphoribosylamino)uracil + Ammonia (R03459, EC 3.5.4.26). Catalysed by diaminohydroxyphosphoribosylaminopyrimidine deaminase / 5-amino-6-(5-phosphoribosylamino)uracil reductase: dqs_2942.
3. 5-Amino-6-(5'-phosphoribosylamino)uracil <=> 5-Amino-6-(5'-phospho-D-ribitylamino)uracil. 5-Amino-6-(5'-phospho-D-ribitylamino)uracil + NADP+ <=> 5-Amino-6-(5'-phosphoribosylamino)uracil + NADPH + H+ (R03458, EC 1.1.1.193). Catalysed by diaminohydroxyphosphoribosylaminopyrimidine deaminase / 5-amino-6-(5-phosphoribosylamino)uracil reductase: dqs_2942.
4. 5-Amino-6-(5'-phospho-D-ribitylamino)uracil <=> 5-Amino-6-(1-D-ribitylamino)uracil. Reaction R07280. No gene is listed for this step.
5. New starting compound: D-Ribulose 5-phosphate <=> L-3,4-Dihydroxybutan-2-one 4-phosphate. D-Ribulose 5-phosphate <=> L-3,4-Dihydroxybutan-2-one 4-phosphate + Formate (R07281, EC 4.1.99.12). Catalysed by 3,4-dihydroxy 2-butanone 4-phosphate synthase / GTP cyclohydrolase II: dqs_0332.
6. 5-Amino-6-(1-D-ribitylamino)uracil + L-3,4-Dihydroxybutan-2-one 4-phosphate <=> 6,7-Dimethyl-8-(D-ribityl)lumazine. 5-Amino-6-(1-D-ribitylamino)uracil + L-3,4-Dihydroxybutan-2-one 4-phosphate <=> 6,7-Dimethyl-8-(D-ribityl)lumazine + 2 H2O + Orthophosphate (R04457, EC 2.5.1.78). Catalysed by 6,7-dimethyl-8-ribityllumazine synthase: dqs_0331.
7. 6,7-Dimethyl-8-(D-ribityl)lumazine <=> Riboflavin. 2 6,7-Dimethyl-8-(D-ribityl)lumazine <=> Riboflavin + 5-Amino-6-(1-D-ribitylamino)uracil (R00066, EC 2.5.1.9). Catalysed by riboflavin synthase: dqs_0333.
8. Riboflavin <=> FMN. ATP + Riboflavin <=> ADP + FMN (R00549, EC 2.7.1.26). Catalysed by riboflavin kinase / FMN adenylyltransferase: dqs_1321.
9. FMN <=> FAD. ATP + FMN <=> Diphosphate + FAD (R00161, EC 2.7.7.2). Catalysed by riboflavin kinase / FMN adenylyltransferase: dqs_1321.

## Reaction sequence 64
1. ADP <=> dADP. dADP + Thioredoxin disulfide + H2O <=> Thioredoxin + ADP (R02017, EC 1.17.4.1). Catalysed by ribonucleoside-diphosphate reductase alpha chain: dqs_1535.
2. dADP <=> dATP. ATP + dADP <=> ADP + dATP (R01137, EC 2.7.4.6). Catalysed by nucleoside-diphosphate kinase: dqs_0995.
3. New starting compound: GDP <=> dGDP. dGDP + Thioredoxin disulfide + H2O <=> GDP + Thioredoxin (R02019, EC 1.17.4.1). Catalysed by ribonucleoside-diphosphate reductase alpha chain: dqs_1535.
4. dGDP <=> dGTP. ATP + dGDP <=> ADP + dGTP (R01857, EC 2.7.4.6). Catalysed by nucleoside-diphosphate kinase: dqs_0995.
5. New starting compound: CDP <=> dCDP. dCDP + Thioredoxin disulfide + H2O <=> Thioredoxin + CDP (R02024, EC 1.17.4.1). Catalysed by ribonucleoside-diphosphate reductase alpha chain: dqs_1535.
6. dCDP <=> dCTP. ATP + dCDP <=> ADP + dCTP (R02326, EC 2.7.4.6). Catalysed by nucleoside-diphosphate kinase: dqs_0995.
7. New starting compound: UDP <=> dUDP. dUDP + Thioredoxin disulfide + H2O <=> Thioredoxin + UDP (R02018, EC 1.17.4.1). Catalysed by ribonucleoside-diphosphate reductase alpha chain: dqs_1535.
8. dUDP <=> dUTP. ATP + dUDP <=> ADP + dUTP (R02331, EC 2.7.4.6). Catalysed by nucleoside-diphosphate kinase: dqs_0995.

## Reaction sequence 65 (genes listed for only part of it)
1. L-Aspartate <=> 4-Phospho-L-aspartate. Reaction R00480 (dqs_3247), as in step 1 of reaction sequence 11.
2. 4-Phospho-L-aspartate <=> L-Aspartate 4-semialdehyde. Reaction R02291 (dqs_1150), as in step 2 of reaction sequence 11.
3. L-Aspartate 4-semialdehyde <=> L-Homoserine. Reaction R01773 (dqs_2210), as in step 3 of reaction sequence 22. Alternatively: Reaction R01775 (dqs_2210), as in step 3 of reaction sequence 22.
4. L-Homoserine <=> O-Succinyl-L-homoserine. Succinyl-CoA + L-Homoserine <=> CoA + O-Succinyl-L-homoserine (R01777, EC 2.3.1.46). Catalysed by homoserine O-acetyltransferase/O-succinyltransferase: dqs_4114.
5. O-Succinyl-L-homoserine <=> L-Cystathionine. Reaction R03260. No gene is listed for this step.
6. From the product of step 3: L-Homoserine <=> O-Phospho-L-homoserine. Reaction R01771 (dqs_3894, dqs_3747), as in step 4 of reaction sequence 22.
7. O-Phospho-L-homoserine <=> L-Cystathionine. Reaction R13363. No gene is listed for this step.
8. L-Cystathionine <=> L-Homocysteine. L-Cystathionine + H2O <=> L-Homocysteine + Ammonia + Pyruvate (R01286, EC 4.4.1.13). Catalysed by cysteine-S-conjugate beta-lyase: dqs_3519.
9. L-Homocysteine <=> L-Methionine. 5-Methyltetrahydrofolate + L-Homocysteine <=> Tetrahydrofolate + L-Methionine (R00946, EC 2.1.1.13). Catalysed by 5-methyltetrahydrofolate--homocysteine methyltransferase: dqs_3877.

## Reaction sequence 66 (genes listed for only part of it)
1. D-Glyceraldehyde 3-phosphate + Pyruvate <=> 1-Deoxy-D-xylulose 5-phosphate. Pyruvate + D-Glyceraldehyde 3-phosphate <=> 1-Deoxy-D-xylulose 5-phosphate + CO2 (R05636, EC 2.2.1.7). Catalysed by 1-deoxy-D-xylulose-5-phosphate synthase: dqs_1313.
2. 1-Deoxy-D-xylulose 5-phosphate <=> 2-C-Methyl-D-erythritol 4-phosphate. 2-C-Methyl-D-erythritol 4-phosphate + NADP+ <=> 1-Deoxy-D-xylulose 5-phosphate + NADPH + H+ (R05688, EC 1.1.1.267). Catalysed by 1-deoxy-D-xylulose-5-phosphate reductoisomerase: dqs_2058.
3. 2-C-Methyl-D-erythritol 4-phosphate <=> 4-(Cytidine 5'-diphospho)-2-C-methyl-D-erythritol. 2-C-Methyl-D-erythritol 4-phosphate + CTP <=> 4-(Cytidine 5'-diphospho)-2-C-methyl-D-erythritol + Diphosphate (R05633, EC 2.7.7.60). Catalysed by 2-C-methyl-D-erythritol 4-phosphate cytidylyltransferase: dqs_1832.
4. 4-(Cytidine 5'-diphospho)-2-C-methyl-D-erythritol <=> 2-Phospho-4-(cytidine 5'-diphospho)-2-C-methyl-D-erythritol. 4-(Cytidine 5'-diphospho)-2-C-methyl-D-erythritol + ATP <=> 2-Phospho-4-(cytidine 5'-diphospho)-2-C-methyl-D-erythritol + ADP (R05634, EC 2.7.1.148). Catalysed by 4-diphosphocytidyl-2-C-methyl-D-erythritol kinase: dqs_0831.
5. 2-Phospho-4-(cytidine 5'-diphospho)-2-C-methyl-D-erythritol <=> 2-C-Methyl-D-erythritol 2,4-cyclodiphosphate. 2-Phospho-4-(cytidine 5'-diphospho)-2-C-methyl-D-erythritol <=> 2-C-Methyl-D-erythritol 2,4-cyclodiphosphate + CMP (R05637, EC 4.6.1.12). Catalysed by 2-C-methyl-D-erythritol 2,4-cyclodiphosphate synthase: dqs_1833.
6. 2-C-Methyl-D-erythritol 2,4-cyclodiphosphate <=> 1-Hydroxy-2-methyl-2-butenyl 4-diphosphate. 2-C-Methyl-D-erythritol 2,4-cyclodiphosphate + 2 Reduced ferredoxin <=> 1-Hydroxy-2-methyl-2-butenyl 4-diphosphate + H2O + 2 Oxidized ferredoxin (R08689, EC 1.17.7.1). Catalysed by (E)-4-hydroxy-3-methylbut-2-enyl-diphosphate synthase: dqs_0999. Alternatively: 1-Hydroxy-2-methyl-2-butenyl 4-diphosphate + H2O + Oxidized flavodoxin <=> 2-C-Methyl-D-erythritol 2,4-cyclodiphosphate + Reduced flavodoxin (R10859, EC 1.17.7.3). Catalysed by (E)-4-hydroxy-3-methylbut-2-enyl-diphosphate synthase: dqs_0999.
7. 1-Hydroxy-2-methyl-2-butenyl 4-diphosphate <=> Isopentenyl diphosphate. 1-Hydroxy-2-methyl-2-butenyl 4-diphosphate + 2 Reduced ferredoxin + 2 H+ <=> Isopentenyl diphosphate + 2 Oxidized ferredoxin + H2O (R05884, EC 1.17.7.4). Catalysed by 4-hydroxy-3-methylbut-2-en-1-yl diphosphate reductase: dqs_1317.
8. Isopentenyl diphosphate <=> Dimethylallyl diphosphate. Reaction R01123. No gene is listed for this step.

## Reaction sequence 67 (genes listed for only part of it)
1. Uroporphyrinogen III <=> Precorrin 2. Reaction R03194 (dqs_1019, dqs_3694, dqs_1096), as in step 1 of reaction sequence 60.
2. Precorrin 2 <=> Precorrin 3A. S-Adenosyl-L-methionine + Precorrin 2 <=> S-Adenosyl-L-homocysteine + Precorrin 3A + H+ (R03948, EC 2.1.1.130). Catalysed by precorrin-2/cobalt-factor-2 C20-methyltransferase: dqs_3677.
3. Precorrin 3A <=> Precorrin 3B. Reaction R05217. No gene is listed for this step.

The pathway described above: Metabolic pathways - Azoarcus olearius DQS-4
KEGG pathway aoa01100
